CLasF17_M15 (abzuniga22/gem3): tRNA charging
Organism: an organism or community that the file does not name
16 reactions and 16 genes.
The model file names no subsystems; reactions are grouped by the subsystem or pathway that their identifiers have in BiGG, VMH, KEGG or MetaCyc, so a group may be only a fragment of its pathway.

1. Alanyl-tRNA synthetase (ALATRS), EC 6.1.1.7
   ATP + L-Alanine + TRNA(Ala) => AMP + Diphosphate + L-Alanyl-tRNA(Ala)  (_c)
   Genes: VBICanLib130745_0078

2. Aspartyl-tRNA synthetase (ASPTRS), EC 6.1.1.12, 6.1.1.23
   ATP + L-Aspartate + TRNA(Asp) => AMP + Diphosphate + L-Aspartyl-tRNA(Asp)  (_c)
   Genes: VBICanLib130745_0331

3. Cysteinyl-tRNA synthetase (CYSTRS), EC 6.1.1.15, 6.1.1.16
   ATP + L-Cysteine + TRNA(Cys) => AMP + Diphosphate + L-Cysteinyl-tRNA(Cys)  (_c)
   Genes: VBICanLib130745_0678

4. Glycyl-tRNA synthetase (GLYTRS), EC 6.1.1.14
   ATP + Glycine + TRNA(Gly) => AMP + Diphosphate + Glycyl-tRNA(Gly)  (_c)
   Genes: VBICanLib130745_1045 and VBICanLib130745_0488

5. Isoleucyl-tRNA synthetase (ILETRS), EC 6.1.1.5
   ATP + L-Isoleucine + TRNA(Ile) => AMP + Diphosphate + L-Isoleucyl-tRNA(Ile)  (_c)
   Genes: VBICanLib130745_0361 or VBICanLib130745_0868

6. Leucyl-tRNA synthetase (LEUTRS), EC 6.1.1.4
   ATP + L-Leucine + TRNA(Leu) => AMP + Diphosphate + L-Leucyl-tRNA(Leu)  (_c)
   Genes: VBICanLib130745_0439

7. Lysyl-tRNA synthetase (LYSTRS), EC 6.1.1.6
   ATP + L-Lysine + TRNA(Lys) => AMP + Diphosphate + L-Lysine-tRNA (Lys)  (_c)
   Genes: VBICanLib130745_1069

8. Methionyl-tRNA synthetase (METTRS), EC 6.1.1.10
   ATP + L-Methionine + TRNA(Met) => AMP + Diphosphate + L-Methionyl-tRNA (Met)  (_c)
   Genes: VBICanLib130745_0107

9. Methionyl-tRNA formyltransferase (FMETTRS), EC 2.1.2.9
   10-Formyltetrahydrofolate + L-Methionyl-tRNA (Met) => H+ + 5,6,7,8-Tetrahydrofolate + N-Formylmethionyl-tRNA  (_c)
   Genes: VBICanLib130745_0192

10. Phenylalanyl-tRNA synthetase (PHETRS), EC 6.1.1.20
   ATP + L-Phenylalanine + TRNA(Phe) => AMP + Diphosphate + L-Phenylalanyl-tRNA(Phe)  (_c)
   Genes: VBICanLib130745_0081

11. Prolyl-tRNA synthetase (PROTRS), EC 6.1.1.15
   ATP + L-Proline + TRNA(Pro) => AMP + Diphosphate + L-Prolyl-tRNA(Pro)  (_c)
   Genes: VBICanLib130745_0096

12. Seryl-tRNA synthetase (SERTRS), EC 6.1.1.11
   ATP + L-Serine + TRNA(Ser) => AMP + Diphosphate + L-Seryl-tRNA(Ser)  (_c)
   Genes: VBICanLib130745_0564

13. Threonyl-tRNA synthetase (THRTRS), EC 6.1.1.3
   ATP + L-Threonine + TRNA(Thr) => AMP + Diphosphate + L-Threonyl-tRNA(Thr)  (_c)
   Genes: VBICanLib130745_0459

14. Valyl-tRNA synthetase (VALTRS), EC 6.1.1.9
   ATP + L-Valine + TRNA(Val) => AMP + Diphosphate + L-Valyl-tRNA(Val)  (_c)
   Genes: VBICanLib130745_0886

15. Seryl-tRNA synthetase (selenocystein) (SERTRS2), EC 6.1.1.11
   ATP + L-Serine + TRNA(SeCys) => AMP + Diphosphate + L-Seryl-tRNA(Sec)  (_c)
   Genes: VBICanLib130745_0564

16. Tyrosyl-tRNA synthetase (TYRTRS), EC 6.1.1.1
   ATP + L-Tyrosine + TRNA(Tyr) => AMP + Diphosphate + L-Tyrosyl-tRNA(Tyr)  (_c)
   Genes: VBICanLib130745_0886